# Carbon fixation pathways in prokaryotes - Streptococcus mutans GS-5 (serotype c)
KEGG pathway smut00720
Organism: Streptococcus mutans GS-5 (serotype c) (Prokaryotes > Bacteria > Bacilli > Streptococcus)
Projected from a reference pathway through KEGG orthologs, so not all of it need apply to this organism.
Class: Metabolism > Energy metabolism

[Phosphate acetyltransferase-acetate kinase pathway, acetyl-CoA => acetate (module M00579, complete in this genome)]
Step 1: Acetyl-CoA <=> Acetyl phosphate. Acetyl-CoA + Orthophosphate <=> CoA + Acetyl phosphate (R00230, EC 2.3.1.8). Catalysed by phosphate acetyltransferase: eutD (SMUGS5_04595).
Step 2: Acetyl phosphate <=> Acetate. ATP + Acetate <=> ADP + Acetyl phosphate (R00315, EC 2.7.2.1). Catalysed by acetate kinase: SMUGS5_08900.

[Further reactions]
* Acetyl-CoA => Malonyl-CoA. ATP + Acetyl-CoA + HCO3- <=> ADP + Orthophosphate + Malonyl-CoA (R00742, EC 6.4.1.2). Catalysed by acetyl-CoA carboxylase, biotin carboxylase subunit: SMUGS5_07860; acetyl-CoA carboxylase carboxyl transferase subunit alpha: SMUGS5_07850; acetyl-CoA carboxylase carboxyl transferase subunit beta: SMUGS5_07855; acetyl-CoA carboxylase biotin carboxyl carrier protein: SMUGS5_07870.
* Phosphoenolpyruvate => Oxaloacetate. Orthophosphate + Oxaloacetate <=> H2O + Phosphoenolpyruvate + CO2 (R00345, EC 4.1.1.31). Catalysed by phosphoenolpyruvate carboxylase: SMUGS5_03135.
* 2-Oxoglutarate => Isocitrate. Isocitrate + NADP+ <=> 2-Oxoglutarate + CO2 + NADPH + H+ (R00267, EC 1.1.1.42). Catalysed by isocitrate dehydrogenase: SMUGS5_02965.
* Isocitrate => cis-Aconitate. Isocitrate <=> cis-Aconitate + H2O (R01900, EC 4.2.1.3). Catalysed by aconitate hydratase A / 2-methylisocitrate dehydratase: SMUGS5_02955.
* cis-Aconitate => Citrate. Citrate <=> cis-Aconitate + H2O (R01325, EC 4.2.1.3). Catalysed by aconitate hydratase A / 2-methylisocitrate dehydratase: SMUGS5_02955.
* Formate + Tetrahydrofolate => 10-Formyltetrahydrofolate. Tetrahydrofolate + Formate + ATP <=> ADP + Orthophosphate + 10-Formyltetrahydrofolate (R00943, EC 6.3.4.3). Catalysed by formate--tetrahydrofolate ligase: SMUGS5_04735.
* 10-Formyltetrahydrofolate => 5,10-Methenyltetrahydrofolate. 5,10-Methenyltetrahydrofolate + H2O <=> 10-Formyltetrahydrofolate + H+ (R01655, EC 3.5.4.9). Catalysed by methylenetetrahydrofolate dehydrogenase (NADP+) / methenyltetrahydrofolate cyclohydrolase: SMUGS5_02510.
* 5,10-Methenyltetrahydrofolate => 5,10-Methylenetetrahydrofolate. 5,10-Methylenetetrahydrofolate + NADP+ <=> 5,10-Methenyltetrahydrofolate + NADPH (R01220, EC 1.5.1.5). Catalysed by methylenetetrahydrofolate dehydrogenase (NADP+) / methenyltetrahydrofolate cyclohydrolase: SMUGS5_02510.

[Modules complete in this genome]
* Phosphate acetyltransferase-acetate kinase pathway, acetyl-CoA => acetate (M00579)
